One subsystem of phaeogem Ectocarpus sp3 FEMALE, a genome-scale metabolic model of Ectocarpus: 3 reactions and 5 genes.

reaction | equation | compartment | EC | gene rule | PMID
Cysteamine:oxygen oxidoreductase | dioxygen + cysteamine -> H+ + hypotaurine | cytosol | - | (Ecto_sp3_F_contig26957_8070_1 and Ecto_sp3_F_contig22150_6688_1) or (Ecto_sp3_F_contig1843_5287_1) or (Ecto_sp3_F_contig22150_6687_1) | -
hypotaurine:NAD+ oxidoreductase | hypotaurine + H2O + NAD+ -> taurine + NADH + H+ | cytosol | - | - | -
(R)-4'-Phosphopantothenate:L-cysteine ligase | (R)-4'-phosphopantothenate + L-cysteine + ATP -> H+ + (R)-4'-phosphopantothenoyl-L-cysteine + diphosphate + AMP | cytosol | - | Ecto_sp3_F_contig22282_6734_1 | -

Subsystem: taurine biosynthesis II